Glycolysis/gluconeogenesis in Streptococcus mutans 14D
Subsystem of AGORA2 Streptococcus mutans 14D, a genome-scale metabolic model of Streptococcus mutans 14D, version 2.01. It holds 30 reactions and 47 genes.

reaction | equation | compartment | EC | gene rule | PMID
6PHBG: 6-phospho-beta-glucosidase | H2O + Salicin 6-phosphate → 2-(Hydroxymethyl)phenol + D-Glucose 6-phosphate | cytosol | 3.2.1.86 | SMU92_RS05715 or WP_002278115.1 or WP_002264532.1 or SMU92_RS01120 or WP_002277972.1 or SMU92_RS08940 | -
G6PI: alpha-D-Glucose 6-phosphate ketol-isomerase | D-Glucose 6-phosphate ⇌ beta-D-glucose 6-phosphate | cytosol | 5.3.1.9 | SMU92_RS00790 or WP_002278080.1 | -
G6PI3: beta-D-Glucose 6-phosphate ketol-isomerase | beta-D-glucose 6-phosphate ⇌ D-Fructose 6-phosphate | cytosol | 5.3.1.9 | SMU92_RS00790 or WP_002278080.1 | -
PFK: Phosphofructokinase | ATP + D-Fructose 6-phosphate → ADP + D-Fructose 1,6-bisphosphate + H+ | cytosol | 2.7.1.11 | 857113.3.26_22.peg | -
FBA: Fructose-Bisphosphate Aldolase | D-Fructose 1,6-bisphosphate ⇌ Dihydroxyacetone phosphate + Glyceraldehyde 3-phosphate | cytosol | 4.1.2.13 | 857113.3.1153_5.peg or 857113.3.414_5.peg | -
TPI: Triose-Phosphate Isomerase | Dihydroxyacetone phosphate ⇌ Glyceraldehyde 3-phosphate | cytosol | 5.3.1.1 | 857113.3.1294_45.peg | -
D_GLY3PRi: glyceraldehyde-3-phosphate dehydrogenase (NADP+) irreversible | Glyceraldehyde 3-phosphate + H2O + NADP+ → 3-Phospho-D-glycerate + 2 H+ + NADPH | cytosol | - | SMU92_RS03265 | -
PGK: Phosphoglycerate Kinase | 3-Phospho-D-glycerate + ATP ⇌ 3-Phospho-D-glyceroyl phosphate + ADP | cytosol | 2.7.2.3 | 857113.3.1427_30.peg | -
GAPD: Glyceraldehyde-3-Phosphate Dehydrogenase | Glyceraldehyde 3-phosphate + NAD+ + phosphate ⇌ 3-Phospho-D-glyceroyl phosphate + H+ + NADH | cytosol | 1.2.1.12, 1.2.1.59 | 857113.3.430_11.peg | -
GAPD_NADP: D-Glyceraldehyde-3-phosphate:NADP+ oxidoreductase(phosphorylating) | Glyceraldehyde 3-phosphate + NADP+ + phosphate ⇌ 3-Phospho-D-glyceroyl phosphate + H+ + NADPH | cytosol | 1.2.1.13, 1.2.1.59 | 857113.3.1260_12.peg | -
PGM: Phosphoglycerate Mutase | D-Glycerate 2-phosphate ⇌ 3-Phospho-D-glycerate | cytosol | 5.4.2.1, 5.4.2.11, 5.4.2.12 | 857113.3.1521_33.peg | -
PGI: Glucose-6-Phosphate Isomerase | D-Glucose 6-phosphate ⇌ D-Fructose 6-phosphate | cytosol | 5.3.1.9 | 857113.3.1762_27.peg | -
PGMT: Phosphoglucomutase | D-Glucose 1-phosphate ⇌ D-Glucose 6-phosphate | cytosol | 5.4.2.2, 5.4.2.5, 5.4.2.8 | I6L88_RS04035 [WP_002264266.1] or SMU92_RS08825 | -
6PHBG2: Salicin 6 phosphate glucohydrolase | H2O + Salicin 6-phosphate → 2-(Hydroxymethyl)phenol + beta-D-glucose 6-phosphate | cytosol | 3.2.1.86 | (WP_002277972.1 or SMU92_RS08940 or SMU92_RS01120 or SMU92_RS05715 or WP_002264532.1 or WP_002278115.1) or (WP_002264532.1 or WP_002278115.1 or SMU92_RS05715 or SMU92_RS08940 or WP_002277972.1 or SMU92_RS01120) | -
AB6PGH: Arbutin 6-phosphate glucohydrolase | Arbutin 6-phosphate + H2O → D-Glucose 6-phosphate + Hydroquinone | cytosol | 3.2.1.86 | SMU92_RS05715 or WP_002264532.1 or WP_002278115.1 or WP_002277972.1 or SMU92_RS08940 or SMU92_RS01120 | -
AB6PGH2: Arbutin 6-phosphate glucohydrolase | Arbutin 6-phosphate + H2O → beta-D-glucose 6-phosphate + Hydroquinone | cytosol | 3.2.1.86 | (SMU92_RS01120 or SMU92_RS08940 or WP_002277972.1 or WP_002278115.1 or WP_002264532.1 or SMU92_RS05715) or (SMU92_RS08940 or WP_002277972.1 or SMU92_RS01120 or WP_002264532.1 or WP_002278115.1 or SMU92_RS05715) | -
ACS: Acetyl Coenzyme A Synthetase | Acetate + ATP + CoA → Acetyl-CoA + AMP + Diphosphate | cytosol | 6.2.1.1 | - | -
PDHbr: pyruvate dehydrogenase (dihydrolipoamide) reversible | S-Acetyldihydrolipoamide + CoA ⇌ Acetyl-CoA + dihydrolipoamide | cytosol | 2.3.1.12 | SMU92_RS02555 or SMU92_RS00195 | -
PDHc: pyruvate dehydrogenase (dihydrolipoamide dehydrogenase) | dihydrolipoamide + NAD+ → H+ + lipoamide + NADH | cytosol | 1.8.1.4 | WP_002303135.1 or SMU92_RS02540 or SMU92_RS07915 | -
ALCD2x: alcohol dehydrogenase (ethanol) | Ethanol + NAD+ ⇌ Acetaldehyde + H+ + NADH | cytosol | 1.1.1.1, 1.1.1.71 | (SMU92_RS07875 or SMU92_RS00750) or (SMU92_RS00750 or SMU92_RS07875) | -
BGLA1: 6-phospho-beta-glucosidase | 6-Phospho-beta-D-glucosyl-(1,4)-D-glucose + H2O → D-Glucose 6-phosphate + D-glucose | cytosol | 3.2.1.86 | (SMU92_RS01120 or SMU92_RS08940 or WP_002277972.1 or WP_002278115.1 or WP_002264532.1 or SMU92_RS05715) or (WP_002278115.1 or WP_002264532.1 or SMU92_RS05715 or SMU92_RS08940 or WP_002277972.1 or SMU92_RS01120) | -
GALM1r: aldose 1-epimerase (glucose), reversible | beta D-glucose ⇌ D-glucose | cytosol | 5.1.3.3 | I6L88_RS00900 [WP_002263678.1] or SMU92_RS00635 | -
HEX1: Hexokinase (D-Glucose:ATP) | ATP + D-glucose → ADP + D-Glucose 6-phosphate + H+ | cytosol | 2.7.1.1, 2.7.1.2 | WP_002262061.1 or SMU92_RS03950 | -
ENO: Enolase | D-Glycerate 2-phosphate ⇌ H2O + Phosphoenolpyruvate | cytosol | 4.2.1.11 | 857113.3.1230_3.peg | -
PYK: Pyruvate Kinase | ADP + H+ + Phosphoenolpyruvate → ATP + Pyruvate | cytosol | 2.7.1.40 | 857113.3.27_36.peg | -
LDH_L: L-Lactate Dehydrogenase | L-lactate + NAD+ ⇌ H+ + NADH + Pyruvate | cytosol | 1.1.1.27 | (I6L88_RS03870 [WP_002262228.1] or SMU92_RS08995) or (SMU92_RS08995 or I6L88_RS03870 [WP_002262228.1]) | -
FRUK: fructose-1-phosphate kinase | ATP + D-Fructose 1-phosphate → ADP + D-Fructose 1,6-bisphosphate + H+ | cytosol | 2.7.1.56 | ((WP_002262465.1 or SMU92_RS03570 or SMU92_RS00025) and (SMU92_RS03570 or pfkB [WP_002262019.1] or pfkB [WP_002263695.1] or SMU92_RS06315)) or (WP_002262879.1 or SMU92_RS01285) | -
GLGC: glucose-1-phosphate adenylyltransferase | ATP + D-Glucose 1-phosphate + H+ → ADP alpha-D-glucoside(2-) + Diphosphate | cytosol | 2.7.7.27 | SMU92_RS05150 and (SMU92_RS05155 or I6L88_RS02030 [WP_002262950.1]) | -
HEXb: ATPD-glucose 6-phosphotransferase | ATP + beta D-glucose → ADP + beta-D-glucose 6-phosphate + H+ | cytosol | 2.7.1.1 | WP_002262061.1 or SMU92_RS03950 | -
PFK_2: Phosphofructokinase | ATP + D-Tagatose 6-phosphate → ADP + H+ + D-Tagatose 1,6-biphosphate | cytosol | 2.7.1.11 | ((pfkB [WP_002262019.1] or SMU92_RS03570 or pfkB [WP_002263695.1] or SMU92_RS06315) and (WP_002262465.1 or SMU92_RS03570 or SMU92_RS00025)) or SMU92_RS09335 or WP_002278002.1 or (SMU92_RS01285 or WP_002262879.1) | -

Genes: SMU92_RS05715, WP_002278115.1, WP_002264532.1, SMU92_RS01120, WP_002277972.1, SMU92_RS08940, SMU92_RS07875, SMU92_RS00750, SMU92_RS03265, 857113.3.1230_3.peg, 857113.3.1153_5.peg, 857113.3.414_5.peg, WP_002262465.1, SMU92_RS03570, SMU92_RS00025, pfkB, SMU92_RS06315, WP_002262879.1, SMU92_RS01285, SMU92_RS00790, WP_002278080.1, I6L88_RS00900, SMU92_RS00635, 857113.3.430_11.peg, 857113.3.1260_12.peg, SMU92_RS05150, SMU92_RS05155, I6L88_RS02030, WP_002262061.1, SMU92_RS03950, I6L88_RS03870, SMU92_RS08995, SMU92_RS02555, SMU92_RS00195, WP_002303135.1, SMU92_RS02540, SMU92_RS07915, 857113.3.26_22.peg, SMU92_RS09335, WP_002278002.1, 857113.3.1762_27.peg, 857113.3.1427_30.peg, 857113.3.1521_33.peg, I6L88_RS04035, SMU92_RS08825, 857113.3.27_36.peg, 857113.3.1294_45.peg